# beta-Alanine metabolism - Vibrio vulnificus MO6-24/O
KEGG pathway vvm00410
Organism: Vibrio vulnificus MO6-24/O (Prokaryotes > Bacteria > other Gammaproteobacteria > Vibrio)
Genes are placed on KEGG's reference pathway by orthology. The organism may not use every step.
Only part of this genome's gene assignments is listed here.
Class: Metabolism > Metabolism of other amino acids

## Reactions
  Propenoyl-CoA <=> 3-Hydroxypropionyl-CoA. 3-Hydroxypropionyl-CoA <=> Propenoyl-CoA + H2O (R03045, EC 4.2.1.17). Catalysed by 3-hydroxyacyl-CoA dehydrogenase / enoyl-CoA hydratase / 3-hydroxybutyryl-CoA epimerase: VVMO6_00859; 3-hydroxyacyl-CoA dehydrogenase / enoyl-CoA hydratase / 3-hydroxybutyryl-CoA epimerase / enoyl-CoA isomerase: VVMO6_02953.
  3-Oxopropanoate => Acetyl-CoA. 3-Oxopropanoate + CoA + NAD+ <=> Acetyl-CoA + CO2 + NADH + H+ (R00705, EC 1.2.1.18, 1.2.1.27). Catalysed by malonate-semialdehyde dehydrogenase (acetylating) / methylmalonate-semialdehyde dehydrogenase: VVMO6_03958.
  3-Oxopropanoate => Acetyl-CoA. 3-Oxopropanoate + CoA + NADP+ <=> Acetyl-CoA + CO2 + NADPH + H+ (R00706, EC 1.2.1.18). Catalysed by malonate-semialdehyde dehydrogenase (acetylating) / methylmalonate-semialdehyde dehydrogenase: VVMO6_03958.
  beta-Alanine => Pantothenate. ATP + (R)-Pantoate + beta-Alanine <=> AMP + Diphosphate + Pantothenate (R02473, EC 6.3.2.1). Catalysed by pantoate--beta-alanine ligase: VVMO6_00541.
